One subsystem of AGORA2 Escherichia coli DEC7D, a genome-scale metabolic model of Escherichia coli DEC7D, version 2.01: 15 reactions and 32 genes.

1. ADP:alpha-D-aldose-1-phosphate adenylyltransferase
   ADP + beta-L-Aldose 1-phosphate <-> ADP-aldose + phosphate  (cytosol)
   Genes: WP_001090387.1

2. Amide hydrolase
   Amide + H2O <-> R total + Ammonium  (cytosol)
   Genes: (BC04_RS02545 or WP_001295506.1) or (BC04_RS08960 or WP_032166653.1)

3. cyclic 2,3-diphosphoglycerate synthase
   2,3-bisphosphonato-D-glycerate(5-) + ATP + H+ <-> ADP + Cyclic 2,3-bisphospho-D-glycerate + phosphate  (cytosol)
   Genes: WP_001219242.1 or BC04_RS09710

4. D-Glyceraldehyde 3-phosphate phosphatase
   L-arginine + Glyceraldehyde 3-phosphate <-> H+ + L-N2-(2-Carboxyethyl)arginine + phosphate  (cytosol)
   Genes: WP_000357259.1 or BC04_RS06690

5. Carboxylic Acid Dissociation, EC 4.2.1.1
   CO2 + H2O <-> H+ + Bicarbonate  (cytosol)
   Genes: WP_000658631.1 or BC04_RS22860 or BC04_RS21630 or WP_000651599.1
   MetaNetX MNXR2856

6. Peptidylproline Cis-Trans-Isomerase, EC 5.2.1.8
   Peptidylproline-(Omega=0) <-> Peptidylproline-(Omega=180)  (cytosol)
   Genes: WP_000861334.1
   Rhea 16240; KEGG R04273

7. Aminoacyl-tRNA Aminoacylhydrolase, EC 3.1.1.29
   N-Substituted-Aminoacyl-tRNA + H2O -> N-Substituted-Amino-Acid + tRNA  (cytosol)
   Genes: BC04_RS03245
   Rhea 54451; KEGG R04238

8. alcohol:NAD+ oxidoreductase
   2-Hydroxymethylnaphthalene + NAD+ <-> 2-Naphthaldehyde + H+ + NADH  (cytosol)
   Genes: BC04_RS00955 or BC04_RS16220 or BC04_RS04760 or BC04_RS17305 or WP_000855625.1 or BC04_RS27545 or WP_001385012.1 or WP_000737352.1 or BC04_RS21690

9. alcohol:NAD+ oxidoreductase
   1-Hydroxymethylnaphthalene + NAD+ <-> 1-Naphthaldehyde + H+ + NADH  (cytosol)
   Genes: WP_000737352.1 or BC04_RS21690 or BC04_RS00955 or BC04_RS16220 or BC04_RS04760 or WP_000855625.1 or BC04_RS17305 or BC04_RS27545 or WP_001385012.1

10. Orthophosphoric-monoester phosphohydrolase (alkaline optimum)
   H2O + Phosphate monoester <-> H+ + alcohol + phosphate  (cytosol)
   Genes: WP_000114234.1

11. NAD+:peptide-diphthamide N-(ADP-D-ribosyl)transferase
   NAD+ + Peptide diphthamide <-> H+ + Nicotinamide + Peptide N-(ADP-D-ribosyl)diphthamide  (cytosol)
   Genes: BC04_RS23540 or WP_000477811.1

12. primary_alcohol:NAD+ oxidoreductase
   Primary alcohol + NAD+ <-> Aldehyde + H+ + NADH  (cytosol)
   Genes: WP_000855625.1 or BC04_RS17305 or BC04_RS27545 or WP_001385012.1 or BC04_RS00955 or BC04_RS04760 or BC04_RS16220 or WP_000737352.1 or BC04_RS21690

13. [Acetyl-CoA carboxylase] phosphate phosphohydrolase
   [Acetyl-CoA carboxylase] phosphate + H2O <-> [Acetyl-CoA carboxylase] + H+ + phosphate  (cytosol)
   Genes: WP_000057871.1 or WP_000482901.1

14. Peroxidase (Multiple Substrates), EC 1.11.1.21, 1.11.1.6, 1.11.1.7
   Hydrogen peroxide + methanol -> formaldehyde + 2 H2O  (cytosol)
   Genes: (BC04_RS14910 or BC04_RS02615) or (BC04_RS02615 or WP_001199172.1)
   Rhea 30694; KEGG R00602; MetaNetX MNXR103159

15. Secondary_alcohol:NAD+ oxidoreductase
   Secondary alcohol + NAD+ <-> H+ + Ketone + NADH  (cytosol)
   Genes: WP_000855625.1 or BC04_RS17305 or BC04_RS27545 or WP_001385012.1 or BC04_RS00955 or BC04_RS04760 or BC04_RS16220 or WP_000737352.1 or BC04_RS21690

Subsystem: Miscellaneous